Vancomycin resistance - Erwinia pyrifoliae Ep1/96
KEGG pathway epy01502
Organism: Erwinia pyrifoliae Ep1/96 (Prokaryotes > Bacteria > Enterobacteria > Erwinia)
Genes are placed on KEGG's reference pathway by orthology. The organism may not use every step.
Class: Human Diseases > Drug resistance: antimicrobial

[Genes]
  mraY (EpC_07400): Phospho-N-acetylmuramoyl-pentapeptide-transferase [K01000; EC 2.7.8.13]
  dadB (EpC_16230): Alanine racemase, catabolic [K01775; EC 5.1.1.1]
  ddl (EpC_07450): D-alanine-D-alanine ligase [K01921; EC 6.3.2.4]
  murF (EpC_07390): UDP-N-acetylmuramoyl-tripeptide-D-alanyl-D-alanine ligase [K01929; EC 6.3.2.10]
  murG (EpC_07430): UDP-N-acetylglucosamine-N-acetylmuramyl-(Pentapeptide) pyrophosphoryl-undecaprenol N-acetylglucosamine transferase [K02563; EC 2.4.1.227]
  ddpX (EpC_28720): D-alanyl-D-alanine dipeptidase [K08641; EC 3.4.13.22]
